Cardiolipin Biosynthesis CL(22:5(4Z,7Z,10Z,13Z,16Z)/20:5(5Z,8Z,11Z,14Z,17Z)/14:0/16:1(9Z)) (SMP0338158)

Organism: Mus musculus
Category: Metabolite Pathway / Metabolic

Summary:
Cardiolipin (CL) is an important component of the inner mitochondrial membrane where it constitutes about 20% of the total lipid composition. It is essential for the optimal function of numerous enzymes that are involved in mitochondrial energy metabolism (Wikipedia). Cardiolipin biosynthesis occurs mainly in the mitochondria, but there also exists an alternative synthesis route for CDP-diacylglycerol that takes place in the endoplasmic reticulum. This second route may supplement this pathway. All membrane-localized enzymes are coloured dark green in the image. First, dihydroxyacetone phosphate (or glycerone phosphate) from glycolysis is used by the cytosolic enzyme glycerol-3-phosphate dehydrogenase [NAD(+)] to synthesize sn-glycerol 3-phosphate. Second, the mitochondrial outer membrane enzyme glycerol-3-phosphate acyltransferase esterifies an acyl-group to the sn-1 position of sn-glycerol 3-phosphate to form 1-acyl-sn-glycerol 3-phosphate (lysophosphatidic acid or LPA). Third, the enzyme 1-acyl-sn-glycerol-3-phosphate acyltransferase converts LPA into phosphatidic acid (PA or 1,2-diacyl-sn-glycerol 3-phosphate) by esterifying an acyl-group to the sn-2 position of the glycerol backbone. PA is then transferred to the inner mitochondrial membrane to continue cardiolipin synthesis. Fourth, magnesium-dependent phosphatidate cytidylyltransferase catalyzes the conversion of PA into CDP-diacylglycerol. Fifth, CDP-diacylglycerol--glycerol-3-phosphate 3-phosphatidyltransferase synthesizes phosphatidylglycerophosphate (PGP). Sixth, phosphatidylglycerophosphatase and protein-tyrosine phosphatase dephosphorylates PGP to form phosphatidylglycerol (PG). Last, cardiolipin synthase catalyzes the synthesis of cardiolipin by transferring a phosphatidyl group from a second CDP-diacylglycerol to PG. It requires a divalent metal cation cofactor.

References:
PMID 3027100, PMID 3755721, PMID 3015943, PMID 1721057, PMID 16682971, PMID 16141072